One subsystem of Path2Models BMID000000142456, a genome-scale metabolic model of Pseudomonas stutzeri (strain DSM 4166 / CMT.9.A): 14 reactions and 20 genes.
The model assigns no subsystems; reactions are grouped by the KEGG pathway of their KEGG reaction, so a group may be only a fragment of its pathway. Arrows are two-way because the pipeline did not curate directions.

1. (S)-3-Hydroxybutanoyl-CoA hydro-lyase, EC 4.2.1.-, 4.2.1.116, 4.2.1.17, 4.2.1.55
   H2O + crotonoyl-CoA(4-) <-> (S)-3-hydroxybutanoyl-CoA(4-)  (intracellular)
   Genes: PSTAA_1676 or PSTAA_1740 or PSTAA_1948 or PSTAA_2276
   KEGG R03026

2. (S)-3-Hydroxybutanoyl-CoA:NAD+ oxidoreductase, EC 1.1.1.157, 1.1.1.211, 1.1.1.35
   H(+) + NADH(2-) + acetoacetyl-CoA(4-) <-> (S)-3-hydroxybutanoyl-CoA(4-) + NAD(+)  (intracellular)
   Genes: PSTAA_0117 or PSTAA_1740 or PSTAA_0529
   KEGG R01975

3. 2-oxoadipate dehydrogenase complex, EC 1.2.1.52, 1.2.4.2, 1.8.1.4, 2.3.1.61
   CoA + 2-oxoadipate(2-) + NAD(+) <-> NADH(2-) + CO(2) + glutaryl-CoA(5-)  (intracellular)
   Genes: PSTAA_1901
   KEGG R01933

4. Glutaryl-CoA:(acceptor) 2,3-oxidoreductase (decarboxylating), EC 1.3.8.6, 1.3.99.7
   CO(2) + crotonoyl-CoA(4-) + a reduced electron-transfer flavoprotein <-> Electron-transferring flavoprotein + glutaryl-CoA(5-)  (intracellular)
   Genes: PSTAA_0495
   KEGG R02488

5. Indole-3-acetaldehyde:NAD+ oxidoreductase, EC 1.2.1.3
   H2O + indole-3-acetaldehyde + NAD(+) <-> 2 H(+) + NADH(2-) + indole-3-acetate  (intracellular)
   Genes: PSTAA_2103 or PSTAA_3772 or PSTAA_3997
   KEGG R02678

6. Indole-3-acetamide amidohydrolase, EC 3.5.1.4
   H2O + indole-3-acetamide <-> NH4(+) + indole-3-acetate  (intracellular)
   Genes: PSTAA_1520
   KEGG R03096

7. 5-Hydroxykynurenamine:oxygen oxidoreductase(deaminating)(flavin-containing), EC 1.4.3.4
   H2O + 5-hydroxykynurenamine + dioxygen <-> NH4(+) + H2O + hydrogen peroxide + quinoline-4,6-diol  (intracellular)
   Genes: PSTAA_1637
   KEGG R04908

8. 3-Hydroxykynurenamine:oxygen oxidoreductase(deaminating)(flavin-containing), EC 1.4.3.4
   dioxygen + 3-Hydroxykynurenamine <-> NH4(+) + hydrogen peroxide + quinoline-4,8-diol  (intracellular)
   Genes: PSTAA_1637
   KEGG R04907

9. 5-Hydroxytryptamine:oxygen oxidoreductase(deaminating)(flavin-containing), EC 1.4.3.21, 1.4.3.22, 1.4.3.4
   H(+) + H2O + serotonin + dioxygen <-> H(+) + (5-hydroxyindol-3-yl)acetaldehyde + NH4(+) + hydrogen peroxide  (intracellular)
   Genes: PSTAA_1637
   KEGG R02908

10. 5-Hydroxyindoleacetaldehyde:NAD+ oxidoreductase, EC 1.2.1.3
   2 H(+) + NADH(2-) + (5-hydroxyindol-3-yl)acetate <-> (5-hydroxyindol-3-yl)acetaldehyde + H2O + NAD(+)  (intracellular)
   Genes: PSTAA_2103 or PSTAA_3772 or PSTAA_3997
   KEGG R04903

11. 5-hydroxyindoleacetaldehyde:oxygen oxidoreductase, EC 1.2.3.1
   H(+) + (5-hydroxyindol-3-yl)acetate + hydrogen peroxide <-> (5-hydroxyindol-3-yl)acetaldehyde + H2O + dioxygen  (intracellular)
   Genes: PSTAA_2103 or PSTAA_3772 or PSTAA_3997
   KEGG R04904

12. R02670, EC 1.11.1.21, 1.11.1.6
   2 H(+) + 2 hydrogen peroxide + 2 superoxide + Cinnavalininate <-> 2 3-hydroxyanthranilate + 4 dioxygen  (intracellular)
   Genes: PSTAA_0041 or PSTAA_0750 or PSTAA_3665 or PSTAA_1658
   KEGG R02670

13. Tryptamine:oxygen oxidoreductase(deaminating), EC 1.4.3.21, 1.4.3.22, 1.4.3.4
   H(+) + H2O + dioxygen + tryptaminium <-> H(+) + NH4(+) + hydrogen peroxide + indole-3-acetaldehyde  (intracellular)
   Genes: PSTAA_1637
   KEGG R02173

14. Acetyl-CoA:acetyl-CoA C-acetyltransferase, EC 2.3.1.16, 2.3.1.9
   CoA + acetoacetyl-CoA(4-) <-> 2 acetyl-CoA(4-)  (intracellular)
   Genes: PSTAA_1940 or PSTAA_2610 or PSTAA_3377
   KEGG R00238

Subsystem: Tryptophan metabolism